heat_YPD_2 (sysyboom/iCNG99): Ascorbate and aldarate metabolism
Organism: an organism or community that the file does not name
13 reactions.
The model file names no subsystems; reactions are grouped by the subsystem or pathway that their identifiers have in BiGG, VMH, KEGG or MetaCyc, so a group may be only a fragment of its pathway.

1. L-gulono-1,4-lactone:oxygen 3-oxidoreductase
   O2 + L-Gulonolactone => L-xylo-Hexulonolactone + H2O2  (cytosol)

2. rxn00449
   L-xylo-Hexulonolactone => H+ + L-Ascorbate  (cytosol)

3. rxn07494
   2 Cytochrome c3+ + L-Ascorbate => H+ + 2 Cytochrome c2+ + Dehydroascorbate  (cytosol)

4. D-Glucuronolactone:NAD+ oxidoreductase
   NAD + 2 H2O + Glucurone => NADH + 3 H+ + Glucarate  (cytosol)

5. D-Glucuronolactone:NAD+ oxidoreductase
   NAD + 2 H2O + Glucurone => NADH + 3 H+ + Glucarate  (mitochondrion)

6. myo-Inositol:oxygen oxidoreductase
   O2 + L-Inositol => H2O + H+ + Glucuronate  (cytosol)

7. L-Gulono-1,4-lactone lactonohydrolase
   L-Gulonolactone + H2O => Gulonate + H+  (cytosol)

8. L-Gulono-1,4-lactone lactonohydrolase
   L-Gulonolactone + H2O => Gulonate + H+  (nucleus)

9. L-Ascorbate:oxygen oxidoreductase
   O2 + 2 H+ + 2 L-Ascorbate => 2 H2O + 2 Dehydroascorbate  (ex)

10. L-Ascorbate:hydrogen-peroxide oxidoreductase
   H2O2 + H+ + L-Ascorbate => 2 H2O + Dehydroascorbate  (mitochondrion)

11. L-Ascorbate:hydrogen-peroxide oxidoreductase
   H2O2 + H+ + L-Ascorbate => 2 H2O + Dehydroascorbate  (compartment p)

12. rxn07489
   H2O + L-Galactose 1-phosphate => Phosphate + L-Galactose  (cytosol)

13. rxn02280
   2 Monodehydroascorbate + H+ => Dehydroascorbate + L-Ascorbate  (cytosol)